AGORA2 Campylobacter jejuni subsp jejuni H22082: Phenylpropanoid biosynthesis
Organism: Campylobacter jejuni subsp jejuni H22082
4 reactions and 2 genes.

1. Coniferyl aldehyde:NADP oxidoreductase (CALDHOR)
   Coniferaldehyde + H2O + NADP+ ⇌ Ferulate + 2 H+ + NADPH  (cytosol)
   Genes: WP_002872007.1 or CJJH22082_RS0103905

2. Coniferyl aldehyde:NAD oxidoreductase (CALDOR)
   Coniferaldehyde + H2O + NAD+ ⇌ Ferulate + 2 H+ + NADH  (cytosol)
   Genes: CJJH22082_RS0103905 or WP_002872007.1

3. sinapoyl aldehyde:NADP oxidoreductase (SALDOR)
   H2O + NADP+ + Sinapaldehyde ⇌ 2 H+ + NADPH + Sinapate  (cytosol)
   Genes: CJJH22082_RS0103905 or WP_002872007.1

4. sinapoyl aldehyde:NAD oxidoreductase (SPLALDOR)
   H2O + NAD+ + Sinapaldehyde ⇌ 2 H+ + NADH + Sinapate  (cytosol)
   Genes: CJJH22082_RS0103905 or WP_002872007.1

Genes: WP_002872007.1, CJJH22082_RS0103905